A KEGG organism pathway
Organism: Rippkaea orientalis PCC 8802 (Prokaryotes > Bacteria > Cyanobacteriota > Rippkaea)
Derived from the reference map by orthology, which does not show that the pathway is active here.

[Genes]
Cyan8802_3048: RNA binding S1 domain protein [K02945]
Cyan8802_0430: RNA binding S1 domain protein [K02945]
Cyan8802_3528: ribosomal protein S2 [K02967]
Cyan8802_0243: ribosomal protein S3 [K02982]
Cyan8802_4418: ribosomal protein S4 [K02986]
Cyan8802_0233: ribosomal protein S5 [K02988]
Cyan8802_0742: ribosomal protein S6 [K02990]
Cyan8802_1563: ribosomal protein S7 [K02992]
Cyan8802_0236: ribosomal protein S8 [K02994]
Cyan8802_0221: ribosomal protein S9 [K02996]
Cyan8802_1560: ribosomal protein S10 [K02946]
Cyan8802_0226: ribosomal protein S11 [K02948]
Cyan8802_1564: ribosomal protein S12 [K02950]
Cyan8802_0227: ribosomal protein S13 [K02952]
Cyan8802_1613: ribosomal protein S14 [K02954]
Cyan8802_2335: ribosomal protein S15 [K02956]
Cyan8802_1983: ribosomal protein S16 [K02959]
Cyan8802_0240: ribosomal protein S17 [K02961]
Cyan8802_1687: ribosomal protein S18 [K02963]
Cyan8802_0245: ribosomal protein S19 [K02965]
Cyan8802_1780: ribosomal protein S20 [K02968]
Cyan8802_2872: ribosomal protein S21 [K02970]
Cyan8802_0978: ribosomal protein S21 [K02970]
Cyan8802_1763: ribosomal protein L1 [K02863]
Cyan8802_0246: ribosomal protein L2 [K02886]
Cyan8802_0249: ribosomal protein L3 [K02906]
Cyan8802_0248: ribosomal protein L4/L1e [K02926]
Cyan8802_0237: ribosomal protein L5 [K02931]
Cyan8802_0235: ribosomal protein L6 [K02933]
Cyan8802_1761: ribosomal protein L7/L12 [K02935]
Cyan8802_3244: ribosomal protein L9 [K02939]
Cyan8802_1762: ribosomal protein L10 [K02864]
Cyan8802_1764: ribosomal protein L11 [K02867]
Cyan8802_0222: ribosomal protein L13 [K02871]
Cyan8802_0239: ribosomal protein L14 [K02874]
Cyan8802_0232: ribosomal protein L15 [K02876]
Cyan8802_0242: ribosomal protein L16 [K02878]
Cyan8802_0224: ribosomal protein L17 [K02879]
Cyan8802_0234: ribosomal protein L18 [K02881]
Cyan8802_1767: ribosomal protein L19 [K02884]
Cyan8802_3500: ribosomal protein L20 [K02887]
Cyan8802_2771: ribosomal protein L21 [K02888]
Cyan8802_0244: ribosomal protein L22 [K02890]
Cyan8802_0247: Ribosomal protein L25/L23 [K02892]
Cyan8802_0238: ribosomal protein L24 [K02895]
Cyan8802_0736: ribosomal protein L25 [K02897]
Cyan8802_2772: ribosomal protein L27 [K02899]
Cyan8802_3337: ribosomal protein L28 [K02902]
Cyan8802_0241: ribosomal protein L29 [K02904]
Cyan8802_0220: ribosomal protein L31 [K02909]
Cyan8802_3409: ribosomal protein L32 [K02911]
Cyan8802_1688: ribosomal protein L33 [K02913]
Cyan8802_4102: ribosomal protein L34 [K02914]
Cyan8802_3499: ribosomal protein L35 [K02916]
Cyan8802_0228: ribosomal protein L36 [K02919]
Cyan8802_R0042: 16S ribosomal RNA [K01977]
Cyan8802_R0023: 16S ribosomal RNA [K01977]
Cyan8802_R0021: 23S ribosomal RNA [K01980]
Cyan8802_R0044: 23S ribosomal RNA [K01980]
Cyan8802_R0020: 5S ribosomal RNA [K01985]
Cyan8802_R0045: 5S ribosomal RNA [K01985]

Name of this pathway: Ribosome - Rippkaea orientalis PCC 8802
KEGG pathway cyh03010
Class: Genetic Information Processing > Translation
